Nucleotide interconversion in Escherichia coli KTE127
Subsystem of AGORA2 Escherichia coli KTE127, a genome-scale metabolic model of Escherichia coli KTE127, version 2.01. It holds 86 reactions and 73 genes.

1. 2,3-Cyclic UMP 3-nucleotidohydrolase, EC 3.1.4.16
   2,3-cyclic UMP(1-) + H2O → 3-UMP(2-) + H+  (cytosol)
   Genes: A1YE_RS21610

2. 2,3-Cyclic CMP 3-nucleotidohydrolase, EC 3.1.4.16
   2,3-Cyclic CMP + H2O → 3-cmp + H+  (cytosol)
   Genes: A1YE_RS21610

3. 2,3-Cyclic AMP 3-nucleotidohydrolase, EC 3.1.4.16
   2,3-Cyclic AMP + H2O → 3-AMP(2-) + H+  (cytosol)
   Genes: A1YE_RS21610

4. 2,3-Cyclic GMP 3-nucleotidohydrolase, EC 3.1.4.16
   2,3-Cyclic GMP + H2O → 3-GMP + H+  (cytosol)
   Genes: A1YE_RS21610

5. Adenylate Kinase, EC 2.7.4.3
   AMP + ATP ⇌ 2 ADP  (cytosol)
   Genes: 1182714.3.1292_17.peg

6. Adentylate Kinase (GTP), EC 2.7.4.10, 2.7.4.4
   AMP + GTP ⇌ ADP + GDP  (cytosol)
   Genes: 1182714.3.1292_17.peg

7. Adenylate Cyclase, EC 4.6.1.1
   ATP → 3,5-cyclic AMP(1-) + Diphosphate  (cytosol)
   Genes: (A1YE_RS23845 or A1YE_RS03655 or WP_000281696.1) or (WP_000281696.1 or A1YE_RS03655 or A1YE_RS23845)

8. 3, 5-Cyclic-Nucleotide Phosphodiesterase, EC 3.1.4.17, 3.1.4.53
   3,5-cyclic AMP(1-) + H2O → AMP + H+  (cytosol)
   Genes: A1YE_RS03750

9. ADPribose Diphosphatase, EC 3.6.1.13
   ADPribose + H2O → AMP + 2 H+ + alpha-D-Ribose 5-phosphate  (cytosol)
   Genes: WP_000917117.1 or A1YE_RS03740

10. AMP nucleosidase, EC 3.2.2.4
   AMP + H2O → Adenine + alpha-D-Ribose 5-phosphate  (cytosol)
   Genes: A1YE_RS09490 or WP_001060244.1

11. adenine deaminase, EC 3.5.4.2
   Adenine + H2O + H+ → Hypoxanthine + Ammonium  (cytosol)
   Genes: WP_001065715.1 or A1YE_RS00490

12. hypoxanthine dehydrogenase, EC 1.17.1.4
   H2O + Hypoxanthine + NAD+ → H+ + NADH + Xanthine  (cytosol)
   Genes: A1YE_RS18975 or A1YE_RS05140 or A1YE_RS05135 or A1YE_RS05130

13. Purine-Nucleoside Phosphorylase (Xanthosine), EC 2.4.2.-, 2.4.2.1
   phosphate + xanthosine ⇌ alpha-D-Ribose 1-phosphate + Xanthine  (cytosol)
   Genes: A1YE_RS20625 or WP_000224877.1

14. Purine-Nucleoside Phosphorylase (Adenosine), EC 2.4.2.1
   Adenosine + phosphate ⇌ Adenine + alpha-D-Ribose 1-phosphate  (cytosol)
   Genes: A1YE_RS20625 or WP_000224877.1

15. Ap4A hydrolase, EC 3.6.1.41
   P(1),P(4)-bis(5-adenosyl) tetraphosphate(4-) + H2O → 2 ADP + 2 H+  (cytosol)
   Genes: A1YE_RS20280

16. 3, 5-Bisphosphate Nucleotidase, EC 3.1.3.7, 3.1.3.97
   H2O + adenosine 3,5-bismonophosphate(4-) → AMP + phosphate  (cytosol)
   Genes: A1YE_RS21605

17. 3,5-Cyclic-nucleotide 5-nucleotidohydrolase
   3,5-Cyclic nucleotide + H2O ⇌ Nucleoside 5-phosphate  (cytosol)
   Genes: A1YE_RS03750

18. ATPcytidine 5-Phosphotransferase, EC 2.7.1.213, 2.7.1.48
   ATP + Cytidine → ADP + CMP + H+  (cytosol)
   Genes: A1YE_RS08985 or WP_001295424.1 or (WP_000808352.1 or A1YE_RS05510)

19. cytidine kinase (GTP), EC 2.7.1.213, 2.7.1.48
   Cytidine + GTP → CMP + GDP + H+  (cytosol)
   Genes: A1YE_RS08985 or WP_001295424.1 or (WP_000808352.1 or A1YE_RS05510)

20. Cytidylate Kinase (CMP), EC 2.7.4.14, 2.7.4.25
   ATP + CMP ⇌ ADP + CDP  (cytosol)
   Genes: WP_000125016.1 or A1YE_RS15675

21. adenylate kinase (CTP)
   AMP + CTP ⇌ ADP + CDP  (cytosol)
   Genes: 1182714.3.1292_17.peg

22. Nucleoside-Diphosphate Kinase (ATP:CDP), EC 2.7.4.6
   ATP + CDP ⇌ ADP + CTP  (cytosol)
   Genes: A1YE_RS06885 or WP_000963837.1

23. dCTP deaminase, EC 3.5.4.13
   CTP + H2O + H+ → Ammonium + UTP  (cytosol)
   Genes: WP_001234777.1 or A1YE_RS08990

24. CTP Synthase (NH3), EC 6.3.4.2
   ATP + Ammonium + UTP → ADP + CTP + 2 H+ + phosphate  (cytosol)
   Genes: A1YE_RS05615 or (WP_000207680.1 or A1YE_RS03085)

25. ribonucleoside-triphosphate reductase (CTP), EC 1.17.4.2
   CTP + Reduced thioredoxin → dCTP + H2O + Oxidized thioredoxin  (cytosol)
   Genes: A1YE_RS21510

26. adenylate kinase (dCTP)
   AMP + dCTP ⇌ ADP + dCDP  (cytosol)
   Genes: 1182714.3.1292_17.peg

27. Cytidylate Kinase (dCMP), EC 2.7.4.13, 2.7.4.14, 2.7.4.25
   ATP + dCMP ⇌ ADP + dCDP  (cytosol)
   Genes: WP_000125016.1 or A1YE_RS15675

28. Nucleoside-Diphosphate Kinase (ATP:dCDP), EC 2.7.4.6
   ATP + dCDP ⇌ ADP + dCTP  (cytosol)
   Genes: A1YE_RS06885 or WP_000963837.1

29. dCTP deaminase, EC 3.5.4.13
   dCTP + H2O + H+ → dUTP + Ammonium  (cytosol)
   Genes: WP_001234777.1 or A1YE_RS08990

30. adenylate kinase (dUTP)
   AMP + dUTP ⇌ ADP + dUDP  (cytosol)
   Genes: 1182714.3.1292_17.peg

31. Nucleoside-Diphosphate Kinase (ATP:dUDP), EC 2.7.4.6
   ATP + dUDP ⇌ ADP + dUTP  (cytosol)
   Genes: A1YE_RS06885 or WP_000963837.1

32. ATP:dUMP Phosphotransferase, EC 3.2.1.18
   ATP + dUMP ⇌ ADP + dUDP  (cytosol)
   Genes: WP_001295237.1 or A1YE_RS00635 or A1YE_RS22205

33. UTPcytidine 5-phosphotransferase, EC 2.7.1.48
   Cytidine + UTP → CMP + H+ + UDP  (cytosol)
   Genes: A1YE_RS08985 or WP_001295424.1 or (A1YE_RS05510 or WP_000808352.1)

34. Nucleoside-Diphosphate Kinase (ATP:UDP), EC 2.7.4.6
   ATP + UDP ⇌ ADP + UTP  (cytosol)
   Genes: 1182714.3.3638_16.peg

35. ribonucleoside-triphosphate reductase (UTP), EC 1.17.4.2
   Reduced thioredoxin + UTP → dUTP + H2O + Oxidized thioredoxin  (cytosol)
   Genes: A1YE_RS21510

36. Uridine triphosphate:AMP phosphotransferase, EC 2.7.4.10
   AMP + UTP ⇌ ADP + UDP  (cytosol)
   Genes: 1182714.3.1292_17.peg

37. Ribonucleoside-Diphosphate Reductase (CDP), EC 1.17.4.1
   CDP + Reduced thioredoxin → dCDP + H2O + Oxidized thioredoxin  (cytosol)
   Genes: A1YE_RS08165 or (A1YE_RS06130 and A1YE_RS06140 and A1YE_RS06135) or A1YE_RS08170

38. Deoxyguanylate Kinase (dGMP:ATP), EC 2.7.4.12, 2.7.4.13, 2.7.4.8
   ATP + dGMP ⇌ ADP + dGDP  (cytosol)
   Genes: (WP_001295237.1 or A1YE_RS00635 or A1YE_RS22205) or (A1YE_RS00635 or WP_001295237.1 or A1YE_RS22205)

39. adenylate kinase (dGTP)
   AMP + dGTP ⇌ ADP + dGDP  (cytosol)
   Genes: 1182714.3.1292_17.peg

40. Nucleoside-Diphosphate Kinase (ATP:dGDP), EC 2.7.4.6
   ATP + dGDP ⇌ ADP + dGTP  (cytosol)
   Genes: A1YE_RS06885 or WP_000963837.1

41. Nucleoside triphosphate tripolyhydrolase, EC 3.1.5.1
   dGTP + H2O → Deoxyguanosine + triphosphate(5-)  (cytosol)
   Genes: WP_000057068.1

42. adenylate kinase (Inorganic triphosphate), EC 2.7.4.3
   AMP + triphosphate(5-) ⇌ ADP + Diphosphate  (cytosol)
   Genes: A1YE_RS18040 or WP_001220233.1

43. Deoxyuridine Kinase (ATP:Deoxyuridine), EC 2.7.1.145, 2.7.1.21
   ATP + Deoxyuridine → ADP + dUMP + H+  (cytosol)
   Genes: (WP_000068076.1 or A1YE_RS13570) or WP_001173673.1

44. Thymidylate Synthase, EC 2.1.1.45
   dUMP + 5,10-Methylenetetrahydrofolate → 7,8-Dihydrofolate + dTMP  (cytosol)
   Genes: 1182714.3.3952_20.peg

45. DTMP Kinase, EC 2.7.4.12, 2.7.4.13, 2.7.4.9
   ATP + dTMP → ADP + dTDP  (cytosol)
   Genes: WP_001257002.1 or A1YE_RS14845

46. adenylate kinase (dTTP)
   AMP + dTTP ⇌ ADP + dTDP  (cytosol)
   Genes: 1182714.3.1292_17.peg

47. Nucleoside-Diphosphate Kinase (ATP:dTDP), EC 2.7.4.6
   ATP + dTDP ⇌ ADP + dTTP  (cytosol)
   Genes: A1YE_RS06885 or WP_000963837.1

48. Deoxyuridine Phosphorylase, EC 2.4.2.1, 2.4.2.2, 2.4.2.3, 2.4.2.4
   Deoxyuridine + phosphate ⇌ 2-Deoxy-D-ribose 1-phosphate + uracil  (cytosol)
   Genes: A1YE_RS20625 or WP_000224877.1

49. guanosine-5-triphosphate,3-diphosphate diphosphatase, EC 3.6.1.40
   Guanosine 3-diphosphate 5-triphosphate + H2O → H+ + phosphate + Guanosine 3,5-bis(diphosphate)  (cytosol)
   Genes: WP_001309088.1 or A1YE_RS23985

50. guanosine-3,5-bis(diphosphate) 3-diphosphatase, EC 3.1.7.2
   H2O + Guanosine 3,5-bis(diphosphate) → GDP + Diphosphate  (cytosol)
   Genes: A1YE_RS00625 or A1YE_RS05605

51. Inosine hydrolase, EC 3.2.2.8
   H2O + Inosine → Hypoxanthine + D-ribose  (cytosol)
   Genes: A1YE_RS08525 or A1YE_RS20375

52. Nucleoside-Diphosphate Kinase (ATP:GDP), EC 2.7.4.6
   ATP + GDP ⇌ ADP + GTP  (cytosol)
   Genes: A1YE_RS06885 or WP_000963837.1

53. Nucleoside-Diphosphate Kinase (ATP:DIDP), EC 2.7.4.6
   ATP + dIDP ⇌ ADP + dITP(4-)  (cytosol)
   Genes: WP_000963837.1

54. ATP:nucleoside-phosphate phosphotransferase
   ATP + Nucleoside phosphate ⇌ ADP + Nucleoside diphosphate  (cytosol)
   Genes: A1YE_RS22205 or A1YE_RS00635 or WP_001295237.1

55. 5-Nucleotidase (dAMP), EC 3.1.3.5, 3.1.3.89
   dAMP(2-) + H2O → 2-deoxyadenosine + phosphate  (cytosol)
   Genes: A1YE_RS22960 or A1YE_RS18010

56. Deoxyadenosine Deaminase, EC 3.5.4.4
   2-deoxyadenosine + H2O + H+ → Deoxyinosine + Ammonium  (cytosol)
   Genes: WP_000567490.1 or A1YE_RS12060

57. 5-Nucleotidase (AMP), EC 3.1.3.5
   AMP + H2O → Adenosine + phosphate  (cytosol)
   Genes: A1YE_RS18010 or A1YE_RS22960

58. Adenosine Kinase, EC 2.7.1.20, 2.7.1.74
   Adenosine + ATP → ADP + AMP + H+  (cytosol)
   Genes: A1YE_RS20025 or WP_001269513.1

59. 5-Nucleotidase (dGMP), EC 3.1.3.5, 3.1.3.89
   dGMP + H2O → Deoxyguanosine + phosphate  (cytosol)
   Genes: A1YE_RS22960 or A1YE_RS18010

60. 3, 5-Cyclic-Nucleotide Phosphodiesterase, EC 3.1.4.17, 3.1.4.35
   3,5-cyclic GMP(1-) + H2O → GMP + H+  (cytosol)
   Genes: A1YE_RS03750

61. Guanylate Kinase (GMP:ATP), EC 2.7.4.8
   ATP + GMP ⇌ ADP + GDP  (cytosol)
   Genes: (WP_001295237.1 or A1YE_RS00635 or A1YE_RS22205) or (A1YE_RS22205 or WP_001295237.1 or A1YE_RS00635)

62. guanylate kinase (GMPdATP), EC 2.7.4.8
   dATP + GMP ⇌ dADP + GDP  (cytosol)
   Genes: A1YE_RS00635 or WP_001295237.1 or A1YE_RS22205

63. adenylate kinase (dATP)
   AMP + dATP ⇌ ADP + dADP  (cytosol)
   Genes: 1182714.3.1292_17.peg

64. Nucleoside-Diphosphate Kinase (ATP:dADP), EC 2.7.4.6
   ATP + dADP ⇌ ADP + dATP  (cytosol)
   Genes: A1YE_RS06885 or WP_000963837.1

65. ATP:AMP Phosphotransferase Ec:2.7.4.11
   ATP + dAMP(2-) ⇌ ADP + dADP  (cytosol)
   Genes: WP_001220233.1 or A1YE_RS18040

66. GMP Reductase, EC 1.7.1.7
   GMP + 2 H+ + NADPH → IMP + NADP+ + Ammonium  (cytosol)
   Genes: 1182714.3.873.peg

67. Adenylosuccinate Synthase, EC 6.3.4.4
   L-aspartate + GTP + IMP → N6-(1,2-Dicarboxyethyl)-AMP + GDP + 2 H+ + phosphate  (cytosol)
   Genes: 1182714.3.465.peg

68. IMP Dehydrogenase, EC 1.1.1.205
   H2O + IMP + NAD+ → H+ + NADH + Xanthosine 5-phosphate  (cytosol)
   Genes: 1182714.3.3623_19.peg

69. GMP Synthase, EC 6.3.5.2
   ATP + L-glutamine + H2O + Xanthosine 5-phosphate → AMP + L-glutamate + GMP + 2 H+ + Diphosphate  (cytosol)
   Genes: 1182714.3.3624_17.peg

70. 5-Nucleotidase (GMP), EC 3.1.3.5
   GMP + H2O → Guanosine + phosphate  (cytosol)
   Genes: A1YE_RS22960 or A1YE_RS18010

71. Guanosine ribohydrolase, EC 3.2.2.1
   Guanosine + H2O → Guanine + D-ribose  (cytosol)
   Genes: A1YE_RS20375 or A1YE_RS08525

72. guanosine kinase, EC 2.7.1.73
   ATP + Guanosine → ADP + GMP + H+  (cytosol)
   Genes: A1YE_RS18025

73. Guanosine Aminohydrolase, EC 3.5.4.15
   Guanosine + H2O + H+ ⇌ Ammonium + xanthosine  (cytosol)
   Genes: A1YE_RS09200

74. Xanthosine hydrolase, EC 3.2.2.8
   H2O + xanthosine → D-ribose + Xanthine  (cytosol)
   Genes: A1YE_RS08525 or A1YE_RS20375

75. 5-Nucleotidase (XMP), EC 3.1.3.5
   H2O + Xanthosine 5-phosphate → phosphate + xanthosine  (cytosol)
   Genes: A1YE_RS22960 or A1YE_RS18010

76. Ribonucleoside-Diphosphate Reductase (ADP), EC 1.17.4.1
   ADP + Reduced thioredoxin → dADP + H2O + Oxidized thioredoxin  (cytosol)
   Genes: A1YE_RS08165 or (A1YE_RS06135 and A1YE_RS06140 and A1YE_RS06130) or A1YE_RS08170

77. Ribonucleoside-Diphosphate Reductase (GDP), EC 1.17.4.1
   GDP + Reduced thioredoxin → dGDP + H2O + Oxidized thioredoxin  (cytosol)
   Genes: A1YE_RS08165 or (A1YE_RS06135 and A1YE_RS06130 and A1YE_RS06140) or A1YE_RS08170

78. Ribonucleoside-Diphosphate Reductase (UDP), EC 1.17.4.1
   Reduced thioredoxin + UDP → dUDP + H2O + Oxidized thioredoxin  (cytosol)
   Genes: A1YE_RS08165 or (A1YE_RS06135 and A1YE_RS06130 and A1YE_RS06140) or A1YE_RS08170

79. ribonucleoside-triphosphate reductase (ATP), EC 1.17.4.2
   ATP + Reduced thioredoxin → dATP + H2O + Oxidized thioredoxin  (cytosol)
   Genes: A1YE_RS21510

80. ribonucleoside-triphosphate reductase (GTP), EC 1.17.4.2
   GTP + Reduced thioredoxin → dGTP + H2O + Oxidized thioredoxin  (cytosol)
   Genes: A1YE_RS21510

81. Sulfate Adenylyltransferase, EC 2.7.7.4
   ATP + H+ + sulfate → 5-adenylyl sulfate(2-) + Diphosphate  (cytosol)
   Genes: 1182714.3.3870_9.peg or 1182714.3.3871_10.peg

82. Adenylyl-Sulfate Kinase, EC 2.7.1.25
   5-adenylyl sulfate(2-) + ATP → ADP + H+ + Phosphoadenosine phosphosulfate  (cytosol)
   Genes: 1182714.3.3869.peg

83. Thymidine Kinase (ATP:Thymidine), EC 2.7.1.145, 2.7.1.21
   ATP + Thymidine → ADP + dTMP + H+  (cytosol)
   Genes: (WP_000068076.1 or A1YE_RS13570) or WP_001173673.1

84. UMP Kinase, EC 2.7.4.14, 2.7.4.22, 2.7.4.4
   ATP + UMP ⇌ ADP + UDP  (cytosol)
   Genes: (WP_001220233.1 or A1YE_RS18040) or (A1YE_RS00635 or WP_001295237.1 or A1YE_RS22205)

85. ITPcytidine 5-phosphotransferase, EC 2.7.4.14
   Cytidine + ITP(3-) → CMP + H+ + IDP(3-)  (cytosol)
   Genes: (A1YE_RS15675 or WP_000125016.1) or (A1YE_RS05510 or WP_000808352.1)

86. Nucleoside-Diphosphate Kinase (ATP:IDP), EC 2.7.4.6
   ATP + IDP(3-) ⇌ ADP + ITP(3-)  (cytosol)
   Genes: A1YE_RS06885 or WP_000963837.1

Genes: A1YE_RS21610, WP_001065715.1, A1YE_RS00490, 1182714.3.1292_17.peg, A1YE_RS18040, WP_001220233.1, A1YE_RS23845, A1YE_RS03655, WP_000281696.1, A1YE_RS20025, WP_001269513.1, WP_000917117.1, A1YE_RS03740, 1182714.3.3869.peg, 1182714.3.465.peg, A1YE_RS09490, WP_001060244.1, A1YE_RS20280, A1YE_RS21605, A1YE_RS03750, A1YE_RS05615, WP_000207680.1, A1YE_RS03085, A1YE_RS08985, WP_001295424.1, WP_000808352.1, A1YE_RS05510, A1YE_RS15675, WP_000125016.1, WP_000567490.1, A1YE_RS12060, WP_001234777.1, A1YE_RS08990, WP_001295237.1, A1YE_RS00635, A1YE_RS22205, WP_001257002.1, A1YE_RS14845, WP_000068076.1, A1YE_RS13570, WP_001173673.1, A1YE_RS20625, WP_000224877.1, 1182714.3.873.peg, 1182714.3.3624_17.peg, A1YE_RS20375, A1YE_RS08525, A1YE_RS18025, WP_001309088.1, A1YE_RS23985, A1YE_RS18975, A1YE_RS05140, A1YE_RS05135, A1YE_RS05130, 1182714.3.3623_19.peg, A1YE_RS06885, WP_000963837.1, 1182714.3.3638_16.peg, A1YE_RS22960, A1YE_RS18010, WP_000057068.1, A1YE_RS00625, A1YE_RS05605, A1YE_RS08165, A1YE_RS06135, A1YE_RS06140, A1YE_RS06130, A1YE_RS08170, A1YE_RS21510, 1182714.3.3870_9.peg, 1182714.3.3871_10.peg, 1182714.3.3952_20.peg, A1YE_RS09200